Cardiolipin Biosynthesis CL(22:5(4Z,7Z,10Z,13Z,16Z)/22:6(4Z,7Z,10Z,13Z,16Z,19Z)/22:5(7Z,10Z,13Z,16Z,19Z)/16:1(9Z)) (SMP0080217, PW081233)

Organism: Bos taurus
Category: Metabolic

Description:
Cardiolipin (CL) is an important component of the inner mitochondrial membrane where it constitutes about 20% of the total lipid composition. It is essential for the optimal function of numerous enzymes that are involved in mitochondrial energy metabolism. (Wikipedia) Cardiolipin biosynthesis occurs mainly in the mitochondria, but there also exists an alternative synthesis route for CDP-diacylglycerol that takes place in the endoplasmic reticulum. This second route may supplement this pathway. All membrane-localized enzymes are coloured dark green in the image. First, dihydroxyacetone phosphate (or glycerone phosphate) from glycolysis is used by the cytosolic enzyme glycerol-3-phosphate dehydrogenase [NAD(+)] to synthesize sn-glycerol 3-phosphate. Second, the mitochondrial outer membrane enzyme glycerol-3-phosphate acyltransferase esterifies an acyl-group to the sn-1 position of sn-glycerol 3-phosphate to form 1-acyl-sn-glycerol 3-phosphate (lysophosphatidic acid or LPA). Third, the enzyme 1-acyl-sn-glycerol-3-phosphate acyltransferase converts LPA into phosphatidic acid (PA or 1,2-diacyl-sn-glycerol 3-phosphate) by esterifying an acyl-group to the sn-2 position of the glycerol backbone. PA is then transferred to the inner mitochondrial membrane to continue cardiolipin synthesis. Fourth, magnesium-dependent phosphatidate cytidylyltransferase catalyzes the conversion of PA into CDP-diacylglycerol. Fifth, CDP-diacylglycerol--glycerol-3-phosphate 3-phosphatidyltransferase synthesizes phosphatidylglycerophosphate (PGP). Sixth, phosphatidylglycerophosphatase and protein-tyrosine phosphatase dephosphorylates PGP to form phosphatidylglycerol (PG). Last, cardiolipin synthase catalyzes the synthesis of cardiolipin by transferring a phosphatidyl group from a second CDP-diacylglycerol to PG. It requires a divalent metal cation cofactor.

Reactions:
1. NADH + Dihydroxyacetone phosphate + Hydrogen Ion => NAD + Glycerol 3-phosphate; catalysed by Glycerol-3-phosphate dehydrogenase [NAD(+)], cytoplasmic (GPD1)
2. Osbondoyl-CoA + Glycerol 3-phosphate => Coenzyme A + LPA(22:5(4Z,7Z,10Z,13Z,16Z)/0:0); catalysed by Dihydroxyacetone phosphate acyltransferase (GNPAT)
3. Docosahexaenoyl-CoA + LPA(22:5(4Z,7Z,10Z,13Z,16Z)/0:0) => Coenzyme A + PA(22:5(4Z,7Z,10Z,13Z,16Z)/22:6(4Z,7Z,10Z,13Z,16Z,19Z)); catalysed by 1-acyl-sn-glycerol-3-phosphate acyltransferase delta (AGPAT4)
4. Transport: PA(22:5(4Z,7Z,10Z,13Z,16Z)/22:6(4Z,7Z,10Z,13Z,16Z,19Z)) [Mitochondrial Outer Membrane] => PA(22:5(4Z,7Z,10Z,13Z,16Z)/22:6(4Z,7Z,10Z,13Z,16Z,19Z)) [Mitochondrial Inner Membrane]
5. Cytidine triphosphate + PA(22:5(4Z,7Z,10Z,13Z,16Z)/22:6(4Z,7Z,10Z,13Z,16Z,19Z)) => Pyrophosphate + CDP-DG(22:5(4Z,7Z,10Z,13Z,16Z)/22:6(4Z,7Z,10Z,13Z,16Z,19Z)); catalysed by Phosphatidate cytidylyltransferase 2 (CDS2); EC 2.7.7.41
6. CDP-DG(22:5(4Z,7Z,10Z,13Z,16Z)/22:6(4Z,7Z,10Z,13Z,16Z,19Z)) + Glycerol 3-phosphate => Cytidine monophosphate + PGP(22:5(4Z,7Z,10Z,13Z,16Z)/22:6(4Z,7Z,10Z,13Z,16Z,19Z)); catalysed by CDP-diacylglycerol--glycerol-3-phosphate 3-phosphatidyltransferase, mitochondrial (PGS1); EC 2.7.8.5
7. Water + PGP(22:5(4Z,7Z,10Z,13Z,16Z)/22:6(4Z,7Z,10Z,13Z,16Z,19Z)) => PG(22:5(4Z,7Z,10Z,13Z,16Z)/22:6(4Z,7Z,10Z,13Z,16Z,19Z)) + Phosphate; catalysed by Protein tyrosine phosphatase, mitochondrial 1 (PTPMT1)
8. PG(22:5(4Z,7Z,10Z,13Z,16Z)/22:6(4Z,7Z,10Z,13Z,16Z,19Z)) + CDP-DG(22:5(7Z,10Z,13Z,16Z,19Z)/16:1(9Z)) => Cytidine monophosphate + CL(22:5(4Z,7Z,10Z,13Z,16Z)/22:6(4Z,7Z,10Z,13Z,16Z,19Z)/22:5(7Z,10Z,13Z,16Z,19Z)/16:1(9Z)); catalysed by CRLS1 protein (CRLS1)

Linked pathways:
Glycolysis via Dihydroxyacetone phosphate

Proteins:
Glycerol-3-phosphate dehydrogenase [NAD(+)], cytoplasmic (GPD1, Q5EA88); Phosphatidate cytidylyltransferase 2 (CDS2, A0JNC1); Dihydroxyacetone phosphate acyltransferase (GNPAT, A4IF87); CDP-diacylglycerol--glycerol-3-phosphate 3-phosphatidyltransferase, mitochondrial (PGS1, Q2KJ28); CRLS1 protein (CRLS1, A5PJS7); Protein tyrosine phosphatase, mitochondrial 1 (PTPMT1, Q2NKZ7); 1-acyl-sn-glycerol-3-phosphate acyltransferase delta (AGPAT4, Q5E9R2)

Metabolites:
CDP-DG(22:5(4Z,7Z,10Z,13Z,16Z)/22:6(4Z,7Z,10Z,13Z,16Z,19Z)); CDP-DG(22:5(7Z,10Z,13Z,16Z,19Z)/16:1(9Z)); CL(22:5(4Z,7Z,10Z,13Z,16Z)/22:6(4Z,7Z,10Z,13Z,16Z,19Z)/22:5(7Z,10Z,13Z,16Z,19Z)/16:1(9Z)); Coenzyme A; Cytidine monophosphate; Cytidine triphosphate; Dihydroxyacetone phosphate; Docosahexaenoyl-CoA; Glycerol 3-phosphate; Hydrogen Ion; LPA(22:5(4Z,7Z,10Z,13Z,16Z)/0:0); NAD; NADH; Osbondoyl-CoA; PA(22:5(4Z,7Z,10Z,13Z,16Z)/22:6(4Z,7Z,10Z,13Z,16Z,19Z)); PG(22:5(4Z,7Z,10Z,13Z,16Z)/22:6(4Z,7Z,10Z,13Z,16Z,19Z)); PGP(22:5(4Z,7Z,10Z,13Z,16Z)/22:6(4Z,7Z,10Z,13Z,16Z,19Z)); Phosphate; Pyrophosphate; Water